Cardiolipin Biosynthesis CL(i-12:0/a-13:0/i-18:0/i-15:0) (SMP0049669, PW050577)

Organism: Homo sapiens
Category: Disease

Steps
1. NADH + Dihydroxyacetone phosphate + Hydrogen Ion => NAD + Glycerol 3-phosphate; catalyst: Glycerol-3-phosphate dehydrogenase [NAD(+)], cytoplasmic (GPD1)
2. Isododecanoyl-CoA + Glycerol 3-phosphate => Coenzyme A + LPA(i-12:0/0:0); catalyst: Glycerol-3-phosphate acyltransferase 1, mitochondrial (GPAM)
3. LPA(i-12:0/0:0) + Anteisotridecanoyl-CoA => Coenzyme A + PA(i-12:0/a-13:0); catalyst: 1-acyl-sn-glycerol-3-phosphate acyltransferase epsilon (AGPAT5)
4. Cytidine triphosphate + PA(i-12:0/a-13:0) => CDP-DG(i-12:0/a-13:0) + Pyrophosphate; catalyst: Phosphatidate cytidylyltransferase 2 (CDS2); EC 2.7.7.41
5. CDP-DG(i-12:0/a-13:0) + Glycerol 3-phosphate => Cytidine monophosphate + PGP(i-12:0/a-13:0); catalyst: CDP-diacylglycerol--glycerol-3-phosphate 3-phosphatidyltransferase, mitochondrial (PGS1); EC 2.7.8.5
6. Water + PGP(i-12:0/a-13:0) => PG(i-12:0/a-13:0) + Phosphate; catalyst: Phosphatidylglycerophosphatase and protein-tyrosine phosphatase 1 (PTPMT1)
7. CDP-DG(i-18:0/i-15:0) + PG(i-12:0/a-13:0) => CL(i-12:0/a-13:0/i-18:0/i-15:0) + Cytidine monophosphate; catalyst: Cardiolipin synthase (CRLS1)

Linked pathways
Glycolysis via Dihydroxyacetone phosphate

Proteins
Phosphatidate cytidylyltransferase 2 (CDS2, O95674); Cardiolipin synthase (CRLS1, Q9UJA2); CDP-diacylglycerol--glycerol-3-phosphate 3-phosphatidyltransferase, mitochondrial (PGS1, Q32NB8); Glycerol-3-phosphate acyltransferase 1, mitochondrial (GPAM, Q9HCL2); Glycerol-3-phosphate dehydrogenase [NAD(+)], cytoplasmic (GPD1, P21695); Phosphatidylglycerophosphatase and protein-tyrosine phosphatase 1 (PTPMT1, Q8WUK0); 1-acyl-sn-glycerol-3-phosphate acyltransferase epsilon (AGPAT5, Q9NUQ2)

Metabolites
Anteisotridecanoyl-CoA; CDP-DG(i-12:0/a-13:0); CDP-DG(i-18:0/i-15:0); CL(i-12:0/a-13:0/i-18:0/i-15:0); Coenzyme A; Cytidine monophosphate; Cytidine triphosphate; Dihydroxyacetone phosphate; Glycerol 3-phosphate; Hydrogen Ion; Isododecanoyl-CoA; LPA(i-12:0/0:0); NAD; NADH; PA(i-12:0/a-13:0); PG(i-12:0/a-13:0); PGP(i-12:0/a-13:0); Phosphate; Pyrophosphate; Water

Summary
Cardiolipin (CL) is an important component of the inner mitochondrial membrane where it constitutes about 20% of the total lipid composition. It is essential for the optimal function of numerous enzymes that are involved in mitochondrial energy metabolism. (Wikipedia) Cardiolipin biosynthesis occurs mainly in the mitochondria, but there also exists an alternative synthesis route for CDP-diacylglycerol that takes place in the endoplasmic reticulum. This second route may supplement this pathway. All membrane-localized enzymes are coloured dark green in the image. First, dihydroxyacetone phosphate (or glycerone phosphate) from glycolysis is used by the cytosolic enzyme glycerol-3-phosphate dehydrogenase [NAD(+)] to synthesize sn-glycerol 3-phosphate. Second, the mitochondrial outer membrane enzyme glycerol-3-phosphate acyltransferase esterifies an acyl-group to the sn-1 position of sn-glycerol 3-phosphate to form 1-acyl-sn-glycerol 3-phosphate (lysophosphatidic acid or LPA). Third, the enzyme 1-acyl-sn-glycerol-3-phosphate acyltransferase converts LPA into phosphatidic acid (PA or 1,2-diacyl-sn-glycerol 3-phosphate) by esterifying an acyl-group to the sn-2 position of the glycerol backbone. PA is then transferred to the inner mitochondrial membrane to continue cardiolipin synthesis. Fourth, magnesium-dependent phosphatidate cytidylyltransferase catalyzes the conversion of PA into CDP-diacylglycerol. Fifth, CDP-diacylglycerol--glycerol-3-phosphate 3-phosphatidyltransferase synthesizes phosphatidylglycerophosphate (PGP). Sixth, phosphatidylglycerophosphatase and protein-tyrosine phosphatase dephosphorylates PGP to form phosphatidylglycerol (PG). Last, cardiolipin synthase catalyzes the synthesis of cardiolipin by transferring a phosphatidyl group from a second CDP-diacylglycerol to PG. It requires a divalent metal cation cofactor. Newly synthesized cardiolipins undergo remodeling, a process carried out by the enzyme tafazzin. A mutated tafazzin gene disrupts this post-synthetic remodeling and causes Barth syndrome (BTHS), an X-linked human disease (PMID: 16973164). BTHS patients seem to lack acyl specificity and consequently, many potential cardiolipin species can exist (PMID: 16226238).

References
PMID 16678169, PMID 21173190, PMID 22409430, PMID 18238778, PMID 16460752, PMID 24549054, PMID 7772607, PMID 14702039, PMID 17974005